One subsystem of Model Exported from COBRA Toolbox (emilpaulitz/PCM), a genome-scale metabolic model of an organism or community that the file does not name: 3 reactions and 2 genes.

1. Phosphoglucomutase, EC 5.4.2.2
   beta-D-glucose 6-phosphate <=> Glucose 1-phosphate  (chloroplast)
   Genes: ATCol_0_5G49490
   KEGG R08639; MetaNetX MNXR145962

2. alpha-D-glucose 1,6-phosphomutase, EC 5.4.2.2
   2 H+, proton + Glucose 1-phosphate <=> D-Glucose 6-phosphate  (chloroplast)
   Genes: ATCol_0_5G49490
   KEGG R08639; MetaNetX MNXR145962

3. UDPG pyrophosphorylase, EC 2.7.7.9
   Uridine triphosphate + H+, proton + Glucose 1-phosphate <=> Diphosphate, Pyrophosphate + UDP-Glucose  (chloroplast)
   Genes: ATCol_0_3G49910
   Rhea 19889, 19890; KEGG R00289; MetaNetX MNXR152166

Subsystem: MetaCyc:UDP-alpha-D-glucose biosynthesis